One subsystem of Nostoc-punctiforme (paromita98/RECONSTRUCTION-OF-GENOME-SCALE-METABOLIC-MODEL), a genome-scale metabolic model of Nostoc punctiforme: 52 reactions and 16 genes.

- Phosphate + Acetyl-CoA ⇌ CoA + Acetylphosphate in the cytosol. acetyl-CoA:phosphate acetyltransferase (EC 2.3.1.8), no gene assigned. KEGG R00230; MetaNetX MNXR103319.
- D-Glucose + ATP → H+ + ADP + D-glucose-6-phosphate in the cytosol. ATP:D-glucose 6-phosphotransferase (EC 2.7.1.1, 2.7.1.2), no gene assigned. KEGG R00299; MetaNetX MNXR100612.
- D-glucose-6-phosphate ⇌ D-fructose-6-phosphate in the cytosol. D-glucose-6-phosphate aldose-ketose-isomerase (EC 5.3.1.9), encoded by NC_010628_1_4940007_4941527. KEGG R00771; MetaNetX MNXR106678.
- beta-D-Glucose 6-phosphate ⇌ D-fructose-6-phosphate in the cytosol. beta-D-Glucose 6-phosphate ketol-isomerase (EC 5.3.1.9), encoded by NC_010628_1_4940007_4941527.
- NADP + D-glucose-6-phosphate ⇌ H+ + NADPH + 6-phospho-D-glucono-1-5-lactone in the cytosol. D-glucose-6-phosphate:NADP+ 1-oxidoreductase (EC 1.1.1.49), encoded by NC_010628_1_3679492_3680823 or NC_010628_1_4109505_4110836 or NC_010628_1_5058247_5059713. KEGG R00835; MetaNetX MNXR99907.
- H2O + 6-phospho-D-glucono-1-5-lactone → H+ + 6-Phospho-D-gluconate in the cytosol. 6-Phospho-D-glucono-1,5-lactone lactonohydrolase (EC 3.1.1.31), no gene assigned. KEGG R02035; MetaNetX MNXR102539.
- NADP + beta-D-Glucose 6-phosphate ⇌ H+ + NADPH + 6-phospho-D-glucono-1-5-lactone in the cytosol. beta-D-Glucose-6-phosphate:NADP+ 1-oxoreductase (EC 1.1.1.49), encoded by NC_010628_1_3679492_3680823 or NC_010628_1_4109505_4110836 or NC_010628_1_5058247_5059713. KEGG R02736; MetaNetX MNXR99903.
- NADP + 6-O-phosphonato-alpha-D-glucopyranose ⇌ H+ + NADPH + 6-phospho-D-glucono-1-5-lactone in the cytosol. D-glucose-6-phosphate:NADP+ 1-oxidoreductase (EC 1.1.1.49), encoded by NC_010628_1_3679492_3680823 or NC_010628_1_4109505_4110836 or NC_010628_1_5058247_5059713.
- D-glucose-6-phosphate ⇌ beta-D-Glucose 6-phosphate in the cytosol. alpha-D-Glucose 6-phosphate ketol-isomerase (EC 5.3.1.9), encoded by NC_010628_1_4940007_4941527.
- 2-Phospho-D-glycerate ⇌ H2O + Phosphoenolpyruvate in the cytosol. 2-phospho-D-glycerate hydro-lyase (phosphoenolpyruvate-forming) (EC 4.2.1.11), encoded by NC_010628_1_4408911_4407643. KEGG R00658; MetaNetX MNXR97932.
- H+ + ADP + Phosphoenolpyruvate → Pyruvate + ATP in the cytosol. ATP:pyruvate 2-O-phosphotransferase (EC 2.7.1.40), encoded by NC_010628_1_48087_46675 or NC_010628_1_5362188_5363921. KEGG R00200; MetaNetX MNXR103371.
- NAD + L-Lactate ⇌ H+ + Pyruvate + NADH in the cytosol. (S)-Lactate:NAD+ oxidoreductase (EC 1.1.1.27), no gene assigned. KEGG R00703; MetaNetX MNXR101040.
- NAD + D-Lactate ⇌ H+ + Pyruvate + NADH in the cytosol. (R)-Lactate:NAD+ oxidoreductase (EC 1.1.1.28), encoded by NC_010628_1_3142341_3143324. KEGG R00704; MetaNetX MNXR101037.
- H+ + Phosphoenolpyruvate + GDP → Pyruvate + GTP in the cytosol. GTP:pyruvate 2-O-phosphotransferase (EC 2.7.1.40), encoded by NC_010628_1_48087_46675 or NC_010628_1_5362188_5363921. KEGG R00430; MetaNetX MNXR100460.
- H+ + Phosphoenolpyruvate + CDP → Pyruvate + CTP in the cytosol. CTP:pyruvate 2-O-phosphotransferase (EC 2.7.1.40), encoded by NC_010628_1_48087_46675 or NC_010628_1_5362188_5363921. KEGG R00572; MetaNetX MNXR103373.
- H+ + UDP + Phosphoenolpyruvate → Pyruvate + UTP in the cytosol. UTP:pyruvate 2-O-phosphotransferase (EC 2.7.1.40), encoded by NC_010628_1_48087_46675 or NC_010628_1_5362188_5363921. KEGG R00659; MetaNetX MNXR103372.
- H+ + Phosphoenolpyruvate + IDP → Pyruvate + ITP in the cytosol. ITP:pyruvate 2-O-phosphotransferase (EC 2.7.1.40), encoded by NC_010628_1_48087_46675 or NC_010628_1_5362188_5363921. KEGG R00724; MetaNetX MNXR103374.
- H+ + Phosphoenolpyruvate + dADP → Pyruvate + dATP in the cytosol. dATP:pyruvate 2-O-phosphotransferase (EC 2.7.1.40), encoded by NC_010628_1_48087_46675 or NC_010628_1_5362188_5363921. KEGG R01138; MetaNetX MNXR97145.
- H+ + Phosphoenolpyruvate + dGDP → Pyruvate + dGTP in the cytosol. dGTP:pyruvate 2-O-phosphotransferase (EC 2.7.1.40), encoded by NC_010628_1_48087_46675 or NC_010628_1_5362188_5363921. KEGG R01858; MetaNetX MNXR95613.
- H+ + Phosphoenolpyruvate + NDP → Pyruvate + NTP in the cytosol. NTP:pyruvate O2-phosphotransferase (EC 2.7.1.40), encoded by NC_010628_1_48087_46675 or NC_010628_1_5362188_5363921. KEGG R02320; MetaNetX MNXR107441.
- NAD + Ethanol ⇌ H+ + NADH + Acetaldehyde in the cytosol. Ethanol:NAD+ oxidoreductase (EC 1.1.1.1), encoded by NC_010628_1_7714506_7713340. KEGG R00754; MetaNetX MNXR95725.
- ATP + D-Fructose → H+ + ADP + D-fructose-6-phosphate in the cytosol. ATP:D-fructose 6-phosphotransferase (EC 2.7.1.4), no gene assigned. KEGG R00760; MetaNetX MNXR106668.
- NAD + Glycerol ⇌ H+ + NADH + D-Glyceraldehyde in the cytosol. Glycerol:NAD+ oxidoreductase (EC 1.1.1.1), encoded by NC_010628_1_2990710_2989949 or NC_010628_1_7714506_7713340. KEGG R01036; MetaNetX MNXR95709.
- H2O + DPG → Phosphate + 2 H+ + 3-Phosphoglycerate in the cytosol. 2,3-bisphospho-D-glycerate 2-phosphohydrolase (EC 5.4.2.11, 3.1.3.13), no gene assigned.
- 3-Phosphoglycerate + ATP ⇌ ADP + 1,3-Bisphospho-D-glycerate in the cytosol. ATP:3-phospho-D-glycerate 1-phosphotransferase (EC 2.7.2.3), encoded by NC_010628_1_7333375_7334535. KEGG R01512; MetaNetX MNXR102538.
- Phosphate + NAD + Glyceraldehyde3-phosphate ⇌ H+ + NADH + 1,3-Bisphospho-D-glycerate in the cytosol. D-Glyceraldehyde-3-phosphate:NAD+ oxidoreductase(phosphorylating) (EC 1.2.1.12), encoded by NC_010628_1_49424_48399 or NC_010628_1_544613_543624. KEGG R01061; MetaNetX MNXR100040.
- 2-Phospho-D-glycerate ⇌ 3-Phosphoglycerate in the cytosol. 2-Phospho-D-glycerate 2,3-phosphomutase (EC 5.4.2.12), encoded by NC_010628_1_5442279_5440747. KEGG R01518; MetaNetX MNXR102547.
- D-Ribulose5-phosphate ⇌ D-Xylulose5-phosphate in the cytosol. D-Ribulose-5-phosphate 3-epimerase (EC 5.1.3.1), encoded by NC_010628_1_1895564_1896250. KEGG R01529; MetaNetX MNXR104083.
- Phosphate + D-Xylulose5-phosphate → H2O + Acetylphosphate + Glyceraldehyde3-phosphate in the cytosol. D-Xylulose 5-phosphate D-glyceraldehyde-3-phosphate-lyase (adding phosphate; acetyl-phosphate-forming) (EC 4.1.2.9), encoded by NC_010628_1_2389885_2392209. KEGG R01621; MetaNetX MNXR107093.
- ATP + beta-D-Glucose → H+ + ADP + beta-D-Glucose 6-phosphate in the cytosol. ATP:beta-D-glucose 6-phosphotransferase (EC 2.7.1.1, 2.7.1.2), no gene assigned. KEGG R01600; MetaNetX MNXR107081.
- NAD + Retinol ⇌ H+ + NADH + Retinal in the cytosol. Retinol:NAD+ oxidoreductase (EC 1.1.1.1), encoded by NC_010628_1_7714506_7713340. KEGG R02124; MetaNetX MNXR103439.
- H+ + NADH + Propanal ⇌ NAD + Optal in the cytosol. Propane-1,3-diol:NAD+ 1-oxidoreductase (EC 1.1.1.1), encoded by NC_010628_1_7714506_7713340. KEGG R02377; MetaNetX MNXR95727.
- NAD + 2-phenylethanol ⇌ H+ + NADH + alpha-Tolualdehyde in the cytosol. Phenylethylalcohol:NAD+ oxidoreductase (EC 1.1.1.1), encoded by NC_010628_1_7714506_7713340. KEGG R02611; MetaNetX MNXR95722.
- NAD + 3-Mercaptolactate ⇌ H+ + NADH + Mercaptopyruvate in the cytosol. 3-Mercaptolactate:NAD+ oxidoreductase (EC 1.1.1.27), no gene assigned. KEGG R03104; MetaNetX MNXR107949.
- 3-Phospho-D-erythronate ⇌ H2O + Phosphoenol-4-deoxy-3-tetrulosonate in the cytosol. 3-Phospho-D-erythronate hydro-lyase (EC 4.2.1.11), encoded by NC_010628_1_4408911_4407643. KEGG R04206; MetaNetX MNXR108733.
- NAD + Tyrosol ⇌ H+ + NADH + 4-Hydroxyphenylacetaldehyde in the cytosol. 4-Hydroxyphenylethanol:NAD+ oxidoreductase (EC 1.1.1.1), encoded by NC_010628_1_7714506_7713340. KEGG R04304; MetaNetX MNXR108795.
- NAD + 5beta-Cholestane-3alpha,7alpha,26-triol ⇌ H+ + NADH + 3alpha,7alpha-Dihydroxy-5beta-cholestan-26-al in the cytosol. rxn03282 (EC 1.1.1.1), encoded by NC_010628_1_7714506_7713340. KEGG R04805; MetaNetX MNXR109129.
- NAD + 3,4-Dihydroxyphenylethyleneglycol ⇌ H+ + NADH + 3,4-Dihydroxymandelaldehyde in the cytosol. 3,4-Dihydroxyphenylethyleneglycol:NAD+ oxidoreductase (EC 1.1.1.1), encoded by NC_010628_1_7714506_7713340. KEGG R04880; MetaNetX MNXR94833.
- NAD + Isoamyl alcohol ⇌ H+ + NADH + 3-Methylbutanal in the cytosol. 3-Methylbutanol:NAD(P) oxidoreductase (EC 1.1.1.1), encoded by NC_010628_1_7714506_7713340. MetaNetX MNXR95720.
- NAD + 1-Naphthalenemethanol ⇌ H+ + NADH + 1-Naphthaldehyde in the cytosol. 1-hydroxymethylnaphthalene:NAD+ oxidoreductase (EC 1.1.1.1), encoded by NC_010628_1_7714506_7713340. KEGG R06917; MetaNetX MNXR110642.
- NAD + (2-Naphthyl)methanol ⇌ H+ + NADH + 2-Naphthaldehyde in the cytosol. (2-naphthyl)methanol:NAD+ oxidoreductase (EC 1.1.1.1), encoded by NC_010628_1_7714506_7713340. KEGG R06927; MetaNetX MNXR110652.
- H+ + NADH + Chloral hydrate → H2O + NAD + Trichloroethanol in the cytosol. Trichloroethanol:NAD+ oxidoreductase (EC 1.1.1.1), encoded by NC_010628_1_7714506_7713340. KEGG R07105; MetaNetX MNXR110813.
- H+ + NADH + Aldophosphamide ⇌ NAD + Alcophosphamide in the cytosol. alcophosphamide:NAD+ oxidoreductase (EC 1.1.1.1), encoded by NC_010628_1_7714506_7713340. KEGG R08281; MetaNetX MNXR111836.
- NAD + 2-Phenyl-1,3-propanediol monocarbamate ⇌ H+ + NADH + 3-Carbamoyl-2-phenylpropionaldehyde in the cytosol. 2-phenyl-1,3-propanediol monocarbamate:NAD+ oxidoreductase (EC 1.1.1.1), encoded by NC_010628_1_7714506_7713340. KEGG R08306; MetaNetX MNXR111858.
- NAD + 4-Hydroxy-5-phenyltetrahydro-1,3-oxazin-2-one ⇌ H+ + NADH + 5-Phenyl-1,3-oxazinane-2,4-dione in the cytosol. 4-hydroxy-5-phenyltetrahydro-1,3-oxazin-2-one:NAD+ oxidoreductase (EC 1.1.1.1), encoded by NC_010628_1_7714506_7713340. KEGG R08310; MetaNetX MNXR111862.
- NAD + trans-3-Chloro-2-propene-1-ol ⇌ H+ + NADH + 3-Chloroallyl aldehyde in the cytosol. trans-3-Chloro-2-propene-1-ol:NAD+ oxidoreductase (EC 1.1.1.1), encoded by NC_010628_1_7714506_7713340. KEGG R05233; MetaNetX MNXR109409.
- NAD + cis-3-Chloro-2-propene-1-ol ⇌ H+ + NADH + cis-3-Chloroallyl aldehyde in the cytosol. cis-3-Chloro-2-propene-1-ol:NAD+ oxidoreductase (EC 1.1.1.1), encoded by NC_010628_1_7714506_7713340. KEGG R05234; MetaNetX MNXR109410.
- ATP + D-Fructose → H+ + ADP + 6-O-phosphonato-beta-D-fructofuranose in the cytosol. ATP:D-fructose 6-phosphotransferase (EC 2.7.1.4), no gene assigned.
- 6-O-phosphonato-alpha-D-glucopyranose ⇌ 6-O-phosphonato-beta-D-fructofuranose in the cytosol. alpha-D-Glucose 6-phosphate ketol-isomerase (EC 5.3.1.9), encoded by NC_010628_1_4940007_4941527.
- ATP + ALPHA-D-GLUCOSE → H+ + ADP + 6-O-phosphonato-alpha-D-glucopyranose in the cytosol. ATP:alpha-D-glucose 6-phosphotransferase (EC 2.7.1.1, 2.7.1.2), no gene assigned.
- ATP + FRUCTOSE → H+ + ADP + 6-O-phosphonato-beta-D-fructofuranose in the cytosol. ATP:D-fructose 6-phosphotransferase (EC 2.7.1.4), no gene assigned.
- L-ribulose-5-phosphate ⇌ L-Xylulose 5-phosphate in the cytosol. Ribulose Phosphate 3 Epimerase (EC 5.1.3.1), encoded by NC_010628_1_1895564_1896250.

Subsystem: heterolactic fermentation